SRR9206150.asm1 (Gibbons-Lab/2021_microbiome_course_data): PHAs Metabolism
Organism: an organism or community that the file does not name
95 reactions and 3 genes.
The model file names no subsystems; reactions are grouped by the subsystem or pathway that their identifiers have in BiGG, VMH, KEGG or MetaCyc, so a group may be only a fragment of its pathway.

- (R)-3-Hydroxyoctanoyl-[acyl-carrier protein] + Coenzyme A <-> Acyl carrier protein + (R)-Hydroxyoctanoyl-CoA in the cytosol. 3 Hydroxyacyl ACPCoA Transacylase, no gene assigned.
- (R)-Hydroxyoctanoyl-CoA <-> H2O + Trans-Oct-2-enoyl-CoA in the cytosol. 3 hydroxyacyl Coa dehydratase   3R  3 hydroxyoctanoyl CoA, encoded by k141_90_242.
- (R)-Hydroxyoctanoyl-CoA + H2O -> 3 hydroxyoctanoic acid + Coenzyme A + H+ in the cytosol. R hydroxy acyl CoA thioesterase  C80, no gene assigned.
- 3 hydroxyoctanoic acid + ATP + Coenzyme A -> (R)-Hydroxyoctanoyl-CoA + AMP + Diphosphate in the cytosol. R 3 Hydroxyacid Acyl CoA Synthetase  C80, encoded by k141_83_23.
- 3-Oxooctanoyl-CoA + H+ + Nicotinamide adenine dinucleotide phosphate - reduced <-> (R)-Hydroxyoctanoyl-CoA + Nicotinamide adenine dinucleotide phosphate in the cytosol. 3R  3 Hydroxyacyl CoANADP oxidoreductase (EC 1.1.1.36), encoded by k141_60_36.
- ATP + (R)-3-Hydroxybutanoate + Coenzyme A -> (R)-3-Hydroxybutyryl-CoA + AMP + Diphosphate in the cytosol. R 3 Hydroxyacid Acyl CoA Synthetase  C40, encoded by k141_83_23.
- 3-Oxodecanoyl-CoA + H+ + Nicotinamide adenine dinucleotide phosphate - reduced <-> (R)-Hydroxydecanoyl-CoA + Nicotinamide adenine dinucleotide phosphate in the cytosol. 3R  3 Hydroxyacyl CoANADP oxidoreductase (EC 1.1.1.36), encoded by k141_60_36.
- (R)-Hydroxydecanoyl-CoA <-> Trans-Dec-2-enoyl-CoA + H2O in the cytosol. 3 hydroxyacyl Coa dehydratase   3R  3 hydroxydecanoyl CoA, encoded by k141_90_242.
- (R)-Hydroxydecanoyl-CoA + H2O -> 3 hydroxydecanoic acid + Coenzyme A + H+ in the cytosol. R hydroxy acyl CoA thioesterase  C100, no gene assigned.
- 3 hydroxydecanoic acid + ATP + Coenzyme A -> (R)-Hydroxydecanoyl-CoA + AMP + Diphosphate in the cytosol. R 3 Hydroxyacid Acyl CoA Synthetase  C100, encoded by k141_83_23.
- 3 oxo 4Z decenoyl CoA + H+ + Nicotinamide adenine dinucleotide phosphate - reduced <-> 3 Hydroxy 4Z decenoyl CoA + Nicotinamide adenine dinucleotide phosphate in the cytosol. 3R  3 Hydroxyacyl CoANADP oxidoreductase, encoded by k141_60_36.
- 3 Hydroxy 4Z decenoyl CoA <-> 2 trans 4 cis decadienoyl CoA + H2O in the cytosol. 3 hydroxyacyl Coa dehydratase   R  3 hydroxy  4Z  decenyl CoA, encoded by k141_90_242.
- 3 Hydroxy 4Z decenoyl CoA + H2O -> 3 Hydroxy 4Z decenic acid + Coenzyme A + H+ in the cytosol. R hydroxy phenyl acyl CoA thioesterase  C101, no gene assigned.
- 3 Hydroxy 4Z decenic acid + ATP + Coenzyme A -> 3 Hydroxy 4Z decenoyl CoA + AMP + Diphosphate in the cytosol. R 3 Hydroxyacid Acyl CoA Synthetase  C101, encoded by k141_83_23.
- 3-Oxododecanoyl-CoA + H+ + Nicotinamide adenine dinucleotide phosphate - reduced <-> (R)-3-Hydroxydodecanoyl-CoA + Nicotinamide adenine dinucleotide phosphate in the cytosol. R  Hydroxyacyl CoANADP oxidoreductase, encoded by k141_60_36.
- (R)-3-Hydroxydodecanoyl-CoA <-> Trans-Dodec-2-enoyl-CoA + H2O in the cytosol. 3 hydroxyacyl Coa dehydratase   3R  3 hydroxydodecanoyl CoA, encoded by k141_90_242.
- (R)-3-Hydroxydodecanoyl-CoA + H2O -> 3 Hydroxydodecanoic acid + Coenzyme A + H+ in the cytosol. R hydroxy acyl CoA thioesterase  C120, no gene assigned.
- 3 Hydroxydodecanoic acid + ATP + Coenzyme A -> (R)-3-Hydroxydodecanoyl-CoA + AMP + Diphosphate in the cytosol. R 3 Hydroxyacid Acyl CoA Synthetase  C120, encoded by k141_83_23.
- 3 oxo 5Z dodedecenyl CoA + H+ + Nicotinamide adenine dinucleotide phosphate - reduced <-> (R)-Hydroxydodecanoyl-5-en-CoA + Nicotinamide adenine dinucleotide phosphate in the cytosol. R  Hydroxyacyl CoANADP oxidoreductase, encoded by k141_60_36.
- (R)-Hydroxydodecanoyl-5-en-CoA <-> Trans cis dodedeca 2 5 dienoyl CoA + H2O in the cytosol. 3 hydroxyacyl Coa dehydratase   3R  3 hydroxy  5Z  dodedecenyl CoA, encoded by k141_90_242.
- (R)-Hydroxydodecanoyl-5-en-CoA + H2O -> 3 Hydroxydodecanoic 5 en acid + Coenzyme A + H+ in the cytosol. R hydroxy acyl CoA thioesterase  C121, no gene assigned.
- 3 Hydroxydodecanoic 5 en acid + ATP + Coenzyme A -> (R)-Hydroxydodecanoyl-5-en-CoA + AMP + Diphosphate in the cytosol. R 3 Hydroxyacid Acyl CoA Synthetase  C121, encoded by k141_83_23.
- 3 oxo 6Z dodedecenyl CoA + H+ + Nicotinamide adenine dinucleotide phosphate - reduced <-> 3 hydroxy 6Z dodedecenyl CoA + Nicotinamide adenine dinucleotide phosphate in the cytosol. R  Hydroxyacyl CoANADP oxidoreductase, encoded by k141_60_36.
- 3 hydroxy 6Z dodedecenyl CoA <-> Trans cis dodedec 2 6 dienoyl CoA + H2O in the cytosol. 3 hydroxyacyl Coa dehydratase   R  3 hydroxy  6Z  dodedecenyl CoA, encoded by k141_90_242.
- 3 hydroxy 6Z dodedecenyl CoA + H2O -> 3 Hydroxydodecanoic 6 en acid + Coenzyme A + H+ in the cytosol. R hydroxy acyl CoA thioesterase  C121d6, no gene assigned.
- 3 Hydroxydodecanoic 6 en acid + ATP + Coenzyme A -> 3 hydroxy 6Z dodedecenyl CoA + AMP + Diphosphate in the cytosol. R 3 Hydroxyacid Acyl CoA Synthetase  C121d6, encoded by k141_83_23.
- 3-Oxotetradecanoyl-CoA + H+ + Nicotinamide adenine dinucleotide phosphate - reduced <-> (R)-3-hydroxytetradecanoyl-coa + Nicotinamide adenine dinucleotide phosphate in the cytosol. 3R  3 Hydroxyacyl CoANADP oxidoreductase (EC 1.1.1.36), encoded by k141_60_36.
- (R)-3-hydroxytetradecanoyl-coa <-> H2O + Trans-Tetradec-2-enoyl-CoA in the cytosol. 3 hydroxyacyl Coa dehydratase   3R  3 hydroxytetradecanoyl CoA, encoded by k141_90_242.
- (R)-3-hydroxytetradecanoyl-coa + H2O -> 3 Hydroxytetradecanoic acid + Coenzyme A + H+ in the cytosol. R hydroxy acyl CoA thioesterase  C140, no gene assigned.
- 3 Hydroxytetradecanoic acid + ATP + Coenzyme A -> (R)-3-hydroxytetradecanoyl-coa + AMP + Diphosphate in the cytosol. R 3 Hydroxyacid Acyl CoA Synthetase  C140, encoded by k141_83_23.
- 3 oxo 5Z tetradecenyl CoA + H+ + Nicotinamide adenine dinucleotide phosphate - reduced <-> 3 hydroxy 5Z tetradecenyl CoA + Nicotinamide adenine dinucleotide phosphate in the cytosol. R  Hydroxyacyl CoANADP oxidoreductase, encoded by k141_60_36.
- 3 hydroxy 5Z tetradecenyl CoA <-> H2O + Trans cis tetradeca 2 5 dienoyl CoA in the cytosol. 3 hydroxyacyl Coa dehydratase   3R  3 hydroxy  5Z  tetradecenyl CoA, encoded by k141_90_242.
- 3 hydroxy 5Z tetradecenyl CoA + H2O -> 3 hydroxy 5Z tetradecenic acid + Coenzyme A + H+ in the cytosol. R hydroxy acyl CoA thioesterase  C141, no gene assigned.
- 3 hydroxy 5Z tetradecenic acid + ATP + Coenzyme A -> 3 hydroxy 5Z tetradecenyl CoA + AMP + Diphosphate in the cytosol. R 3 Hydroxyacid Acyl CoA Synthetase  C141, encoded by k141_83_23.
- 3 oxo 7Z tetradecenyl CoA + H+ + Nicotinamide adenine dinucleotide phosphate - reduced <-> (R)-3-hydroxy-cis-myristol-7-eoyl-CoA + Nicotinamide adenine dinucleotide phosphate in the cytosol. R  Hydroxyacyl CoANADP oxidoreductase, encoded by k141_60_36.
- (R)-3-hydroxy-cis-myristol-7-eoyl-CoA <-> H2O + Trans cis tetradeca 2 7 dienoyl CoA in the cytosol. 3 hydroxyacyl Coa dehydratase   3R  3 hydroxy  7Z  tetradecenyl CoA, encoded by k141_90_242.
- (R)-3-hydroxy-cis-myristol-7-eoyl-CoA + H2O -> 3 hydroxy cis myristol 7 en + Coenzyme A + H+ in the cytosol. R hydroxy acyl CoA thioesterase  C141, no gene assigned.
- 3 hydroxy cis myristol 7 en + ATP + Coenzyme A -> (R)-3-hydroxy-cis-myristol-7-eoyl-CoA + AMP + Diphosphate in the cytosol. R 3 Hydroxyacid Acyl CoA Synthetase  C141, encoded by k141_83_23.
- 3 oxo 5Z 8Z tetradec dienyl CoA + H+ + Nicotinamide adenine dinucleotide phosphate - reduced <-> 3 hydroxy 5Z 8Z tetradecedienyl CoA + Nicotinamide adenine dinucleotide phosphate in the cytosol. R  Hydroxyacyl CoANADP oxidoreductase, encoded by k141_60_36.
- 3 hydroxy 5Z 8Z tetradecedienyl CoA <-> H2O + Trans cis cis tetradec 2 5 8 trienoyl CoA in the cytosol. 3 hydroxyacyl Coa dehydratase   3R  3 hydroxy 5Z 8Z  tetradecedienyl CoA, encoded by k141_90_242.
- 3 hydroxy 5Z 8Z tetradecedienyl CoA + H2O -> 3 hydroxy 5Z 8Z tetradecedienic acid + Coenzyme A + H+ in the cytosol. R hydroxy acyl CoA thioesterase  C142, no gene assigned.
- 3 hydroxy 5Z 8Z tetradecedienic acid + ATP + Coenzyme A -> 3 hydroxy 5Z 8Z tetradecedienyl CoA + AMP + Diphosphate in the cytosol. R 3 Hydroxyacid Acyl CoA Synthetase  C142, encoded by k141_83_23.
- 3-Oxohexanoyl-CoA + H+ + Nicotinamide adenine dinucleotide phosphate - reduced <-> (R)-Hydroxyhexanoyl-CoA + Nicotinamide adenine dinucleotide phosphate in the cytosol. 3R  3 Hydroxyacyl CoANADP oxidoreductase (EC 1.1.1.36), encoded by k141_60_36.
- (R)-Hydroxyhexanoyl-CoA <-> H2O + Trans-Hex-2-enoyl-CoA in the cytosol. 3 hydroxyacyl Coa dehydratase   3R  3 hydroxyhexanoyl CoA, encoded by k141_90_242.
- (R)-Hydroxyhexanoyl-CoA + H2O -> 3 hydroxyhexanoic acid + Coenzyme A + H+ in the cytosol. R hydroxy acyl CoA thioesterase  C60, no gene assigned.
- 3 hydroxyhexanoic acid + ATP + Coenzyme A -> (R)-Hydroxyhexanoyl-CoA + AMP + Diphosphate in the cytosol. R 3 Hydroxyacid Acyl CoA Synthetase  C60, encoded by k141_83_23.
- 3 oxoheptanoyl CoA + H+ + Nicotinamide adenine dinucleotide phosphate - reduced <-> 3 Hydroxyheptanoyl CoA + Nicotinamide adenine dinucleotide phosphate in the cytosol. 3R  3 Hydroxyacyl CoANADP oxidoreductase, encoded by k141_60_36.
- 3 Hydroxyheptanoyl CoA <-> H2O + Hep 2 enoyl CoA in the cytosol. 3 hydroxyacyl Coa dehydratase   3R  3 hydroxyheptanoyl CoA, encoded by k141_90_242.
- 3 Hydroxyheptanoyl CoA + H2O -> 3 hydroxyheptanoic acid + Coenzyme A + H+ in the cytosol. R hydroxy acyl CoA thioesterase  C70, no gene assigned.
- 3 hydroxyheptanoic acid + ATP + Coenzyme A -> 3 Hydroxyheptanoyl CoA + AMP + Diphosphate in the cytosol. R 3 Hydroxyacid Acyl CoA Synthetase  C70, encoded by k141_83_23.
- 3 Oxononanoyl CoA + H+ + Nicotinamide adenine dinucleotide phosphate - reduced <-> 3 Hydroxynonanoyl CoA + Nicotinamide adenine dinucleotide phosphate in the cytosol. 3R  3 Hydroxyacyl CoANADP oxidoreductase, encoded by k141_60_36.
- 3 Hydroxynonanoyl CoA <-> H2O + Nona 2 enoyl CoA in the cytosol. 3 hydroxyacyl Coa dehydratase   3R  3 hydroxynonanoyl CoA, encoded by k141_90_242.
- 3 Hydroxynonanoyl CoA + H2O -> 3 hydroxynonanoic acid + Coenzyme A + H+ in the cytosol. R hydroxy acyl CoA thioesterase  C90, no gene assigned.
- 3 hydroxynonanoic acid + ATP + Coenzyme A -> 3 Hydroxynonanoyl CoA + AMP + Diphosphate in the cytosol. R 3 Hydroxyacid Acyl CoA Synthetase  C90, encoded by k141_83_23.
- 3 Oxophenyldecanoyl CoA + H+ + Nicotinamide adenine dinucleotide phosphate - reduced <-> 3 Hydroxyphenyldecanoyl CoA + Nicotinamide adenine dinucleotide phosphate in the cytosol. R  Hydroxyacyl CoANADP oxidoreductase, encoded by k141_60_36.
- 3 Hydroxyphenyldecanoyl CoA <-> H2O + Phenyl deca 2 enoyl CoA in the cytosol. 3 hydroxyacyl Coa dehydratase   3R  3 hydroxyphenyldecanoyl CoA, encoded by k141_90_242.
- 3 Hydroxyphenyldecanoyl CoA + H2O -> 3 Hydroxy 10 phenyldecanoic acid + Coenzyme A + H+ in the cytosol. R hydroxy phenyl acyl CoA thioesterase  Phenyl C100, no gene assigned.
- 3 Hydroxy 10 phenyldecanoic acid + ATP + Coenzyme A -> 3 Hydroxyphenyldecanoyl CoA + AMP + Diphosphate in the cytosol. R 3 Hydroxyacid Acyl CoA Synthetase  Phenyl C100, encoded by k141_83_23.
- 3 Oxophenylbutanoyl CoA + H+ + Nicotinamide adenine dinucleotide phosphate - reduced <-> 3 Hydroxyphenylbutanoyl CoA + Nicotinamide adenine dinucleotide phosphate in the cytosol. R  Hydroxyacyl CoANADP oxidoreductase, encoded by k141_60_36.
- 3 Hydroxyphenylbutanoyl CoA <-> H2O + 4 Phenyl but 2 enoyl CoA in the cytosol. 3 hydroxyacyl Coa dehydratase   3R  3 hydroxyphenylbutanoyl CoA, encoded by k141_90_242.
- 3 Hydroxyphenylbutanoyl CoA + H2O -> 3 Hydroxyphenylbutanoic acid + Coenzyme A + H+ in the cytosol. R hydroxy phenyl acyl CoA thioesterase  Phenyl C40, no gene assigned.
- 3 Hydroxyphenylbutanoic acid + ATP + Coenzyme A -> 3 Hydroxyphenylbutanoyl CoA + AMP + Diphosphate in the cytosol. R 3 Hydroxyacid Acyl CoA Synthetase  Phenyl C40, encoded by k141_83_23.
- 3 Oxophenylpentanoyl CoA + H+ + Nicotinamide adenine dinucleotide phosphate - reduced <-> 3 Hydroxyphenylpentanoyl CoA + Nicotinamide adenine dinucleotide phosphate in the cytosol. R  Hydroxyacyl CoANADP oxidoreductase, encoded by k141_60_36.
- 3 Hydroxyphenylpentanoyl CoA <-> H2O + Phenyl pent 2 enoyl CoA in the cytosol. 3 hydroxyacyl Coa dehydratase   3R  3 hydroxyphenylpentanoyl CoA, encoded by k141_90_242.
- 3 Hydroxyphenylpentanoyl CoA + H2O -> 3 Hydroxy 5 phenylpentanoic acic + Coenzyme A + H+ in the cytosol. R hydroxy phenyl acyl CoA thioesterase  Phenyl C50, no gene assigned.
- 3 Hydroxy 5 phenylpentanoic acic + ATP + Coenzyme A -> 3 Hydroxyphenylpentanoyl CoA + AMP + Diphosphate in the cytosol. R 3 Hydroxyacid Acyl CoA Synthetase  Phenyl C50, encoded by k141_83_23.
- 3 Oxophenylhexanoyl CoA + H+ + Nicotinamide adenine dinucleotide phosphate - reduced <-> 3 Hydroxyphenylhexanoyl CoA + Nicotinamide adenine dinucleotide phosphate in the cytosol. R  Hydroxyacyl CoANADP oxidoreductase, encoded by k141_60_36.
- 3 Hydroxyphenylhexanoyl CoA <-> H2O + Phenyl hexa 2 enoyl CoA in the cytosol. 3 hydroxyacyl Coa dehydratase   3R  3 hydroxyphenylhexanoyl CoA, encoded by k141_90_242.
- 3 Hydroxyphenylhexanoyl CoA + H2O -> 3 Hydroxy 6 phenylhexanoic acid + Coenzyme A + H+ in the cytosol. R hydroxy phenyl acyl CoA thioesterase  Phenyl C60, no gene assigned.
- 3 Hydroxy 6 phenylhexanoic acid + ATP + Coenzyme A -> 3 Hydroxyphenylhexanoyl CoA + AMP + Diphosphate in the cytosol. R 3 Hydroxyacid Acyl CoA Synthetase  Phenyl C60, encoded by k141_83_23.
- 3 Oxophenylheptanoyl CoA + H+ + Nicotinamide adenine dinucleotide phosphate - reduced <-> 3 Hydroxyphenylheptanoyl CoA + Nicotinamide adenine dinucleotide phosphate in the cytosol. R  Hydroxyacyl CoANADP oxidoreductase, encoded by k141_60_36.
- 3 Hydroxyphenylheptanoyl CoA <-> H2O + Phenyl hepta 2 enoyl CoA in the cytosol. 3 hydroxyacyl Coa dehydratase   3R  3 hydroxyphenylheptanoyl CoA, encoded by k141_90_242.
- 3 Hydroxyphenylheptanoyl CoA + H2O -> 3 Hydroxy 7 phenylheptanoic acid + Coenzyme A + H+ in the cytosol. R hydroxy phenyl acyl CoA thioesterase  Phenyl C70, no gene assigned.
- 3 Hydroxy 7 phenylheptanoic acid + ATP + Coenzyme A -> 3 Hydroxyphenylheptanoyl CoA + AMP + Diphosphate in the cytosol. R 3 Hydroxyacid Acyl CoA Synthetase  Phenyl C70, encoded by k141_83_23.
- 3 Oxophenyloctanoyl CoA + H+ + Nicotinamide adenine dinucleotide phosphate - reduced <-> 3 Hydroxyphenyloctanoyl CoA + Nicotinamide adenine dinucleotide phosphate in the cytosol. R  Hydroxyacyl CoANADP oxidoreductase, encoded by k141_60_36.
- 3 Hydroxyphenyloctanoyl CoA <-> H2O + Phenyl octa 2 enoyl CoA in the cytosol. 3 hydroxyacyl Coa dehydratase   3R  3 hydroxyphenyloctanoyl CoA, encoded by k141_90_242.
- 3 Hydroxyphenyloctanoyl CoA + H2O -> 3 Hydroxy 8 phenyloctanoic acid + Coenzyme A + H+ in the cytosol. R hydroxy phenyl acyl CoA thioesterase  Phenyl C80, no gene assigned.
- 3 Hydroxy 8 phenyloctanoic acid + ATP + Coenzyme A -> 3 Hydroxyphenyloctanoyl CoA + AMP + Diphosphate in the cytosol. R 3 Hydroxyacid Acyl CoA Synthetase  Phenyl C80, encoded by k141_83_23.
- 3 Oxophenylnonanoyl CoA + H+ + Nicotinamide adenine dinucleotide phosphate - reduced <-> 3 Hydroxyphenylnonanoyl CoA + Nicotinamide adenine dinucleotide phosphate in the cytosol. R  Hydroxyacyl CoANADP oxidoreductase, encoded by k141_60_36.
- 3 Hydroxyphenylnonanoyl CoA <-> H2O + Phenyl nona 2 enoyl CoA in the cytosol. 3 hydroxyacyl Coa dehydratase   3R  3 hydroxyphenylnonanoyl CoA, encoded by k141_90_242.
- 3 Hydroxyphenylnonanoyl CoA + H2O -> 3 Hydroxy 9 phenylnonanoic acid + Coenzyme A + H+ in the cytosol. R hydroxy phenyl acyl CoA thioesterase  Phenyl C90, no gene assigned.
- 3 Hydroxy 9 phenylnonanoic acid + ATP + Coenzyme A -> 3 Hydroxyphenylnonanoyl CoA + AMP + Diphosphate in the cytosol. R 3 Hydroxyacid Acyl CoA Synthetase  Phenyl C90, encoded by k141_83_23.
- 3 Oxo 6 acetylthiohexanoyl CoA + H+ + Nicotinamide adenine dinucleotide phosphate - reduced <-> 3 Hydroxy 6 acetylthiohexanoyl CoA + Nicotinamide adenine dinucleotide phosphate in the cytosol. R  Hydroxyacyl CoANADP oxidoreductase, encoded by k141_60_36.
- 3 Hydroxy 6 acetylthiohexanoyl CoA <-> 6 acetylthiohex 2 enoyl CoA + H2O in the cytosol. 3 hydroxyacyl Coa dehydratase   3R  3 hydroxy 6 acetylthiohexanoyl CoA, encoded by k141_90_242.
- 3 Hydroxy 6 acetylthiohexanoyl CoA + H2O -> 3 Hydroxy 6acetylthiohexanoic acid + Coenzyme A + H+ in the cytosol. R hydroxy acetylthio acyl CoA thioesterase  Acetylthio C60, no gene assigned.
- 3 Hydroxy 6acetylthiohexanoic acid + ATP + Coenzyme A -> 3 Hydroxy 6 acetylthiohexanoyl CoA + AMP + Diphosphate in the cytosol. R 3 Hydroxyacid Acyl CoA Synthetase  Acetylthio C60, encoded by k141_83_23.
- 3 Hydroxyhexadecanoic acid + ATP + Coenzyme A -> 3 Hydroxyhexadecanoyl CoA + AMP + Diphosphate in the cytosol. R 3 Hydroxyacid Acyl CoA Synthetase  C160, encoded by k141_83_23.
- 3 Hydroxyhexadecanoyl CoA <-> H2O + Trans-Hexadec-2-enoyl-CoA in the cytosol. 3 hydroxyacyl Coa dehydratase   3R  3 hydroxyhexadecanoyl CoA, encoded by k141_90_242.
- 3 Hydroxyhexadecanoyl CoA + H2O -> 3 Hydroxyhexadecanoic acid + Coenzyme A + H+ in the cytosol. R hydroxy acyl CoA thioesterase  C160, no gene assigned.
- 3 Hydroxypentanoic acid + ATP + Coenzyme A -> 3 Hydroxpypentoyl CoA + AMP + Diphosphate in the cytosol. R 3 Hydroxyacid Acyl CoA Synthetase  C50, encoded by k141_83_23.
- 3 Hydroxpypentoyl CoA <-> H2O + Pent-2-enoyl-CoA in the cytosol. 3 hydroxyacyl Coa dehydratase   3R  3 hydroxypentanoyl CoA, encoded by k141_90_242.
- 3 Hydroxpypentoyl CoA + H2O -> 3 Hydroxypentanoic acid + Coenzyme A + H+ in the cytosol. R hydroxy acyl CoA thioesterase  C50, no gene assigned.
- 3 Hydroxy 4 acetylthiobutanoic acid + ATP + Coenzyme A -> 3 Hydroxy 4 acetylthiobutanyl CoA + AMP + Diphosphate in the cytosol. R 3 Hydroxyacid Acyl CoA Synthetase  Acetylthio C40, encoded by k141_83_23.
- 3 Hydroxy 4 acetylthiobutanyl CoA <-> 4 acetylthiobut 2 enoyl CoA + H2O in the cytosol. 3 hydroxyacyl Coa dehydratase   3R  3 hydroxy 4 acetylthiobutanoyl CoA, encoded by k141_90_242.
- 3 Hydroxy 4 acetylthiobutanyl CoA + H2O -> 3 Hydroxy 4 acetylthiobutanoic acid + Coenzyme A + H+ in the cytosol. R hydroxy acetylthio acyl CoA thioesterase  Acetylthio C40, no gene assigned.

Genes: k141_83_23, k141_90_242, k141_60_36